Pathway: Metabolic pathways - Sphingobium sp. RAC03 (part 4 of 8)
KEGG pathway sphr01100
Organism: Sphingobium sp. RAC03 (Prokaryotes > Bacteria > Alphaproteobacteria > Sphingobium)
The steps and any description are KEGG's general ones. This genome's genes are matched to them by orthology.

[Pimeloyl-ACP biosynthesis, BioC-BioH pathway, malonyl-ACP => pimeloyl-ACP (module M00572, partly present)]
9) Enoylpimeloyl-[acp] methyl ester <=> Pimeloyl-[acyl-carrier protein] methyl ester. Enoylpimeloyl-[acp] methyl ester + NADPH + H+ <=> Pimeloyl-[acyl-carrier protein] methyl ester + NADP+ (R10122, EC 1.3.1.10). Catalysed by enoyl-[acyl-carrier protein] reductase I: BSY17_1775.
10) Pimeloyl-[acyl-carrier protein] methyl ester <=> Pimeloyl-[acyl-carrier protein]. Reaction R09725. No gene is listed for this step.

[Riboflavin biosynthesis, plants and bacteria, GTP => riboflavin/FMN/FAD (module M00125, partly present)]
1) GTP <=> 2,5-Diamino-6-(5-phospho-D-ribosylamino)pyrimidin-4(3H)-one. GTP + 4 H2O <=> Formate + 2,5-Diamino-6-(5-phospho-D-ribosylamino)pyrimidin-4(3H)-one + 2 Orthophosphate (R00425, EC 3.5.4.25). Catalysed by GTP cyclohydrolase II: ribA (BSY17_1459); 3,4-dihydroxy 2-butanone 4-phosphate synthase / GTP cyclohydrolase II: ribB (BSY17_1144).
2) 2,5-Diamino-6-(5-phospho-D-ribosylamino)pyrimidin-4(3H)-one <=> 5-Amino-6-(5'-phosphoribosylamino)uracil. 2,5-Diamino-6-(5-phospho-D-ribosylamino)pyrimidin-4(3H)-one + H2O <=> 5-Amino-6-(5'-phosphoribosylamino)uracil + Ammonia (R03459, EC 3.5.4.26). Catalysed by diaminohydroxyphosphoribosylaminopyrimidine deaminase / 5-amino-6-(5-phosphoribosylamino)uracil reductase: ribD (BSY17_1146).
3) 5-Amino-6-(5'-phosphoribosylamino)uracil <=> 5-Amino-6-(5'-phospho-D-ribitylamino)uracil. 5-Amino-6-(5'-phospho-D-ribitylamino)uracil + NADP+ <=> 5-Amino-6-(5'-phosphoribosylamino)uracil + NADPH + H+ (R03458, EC 1.1.1.193). Catalysed by diaminohydroxyphosphoribosylaminopyrimidine deaminase / 5-amino-6-(5-phosphoribosylamino)uracil reductase: ribD.
4) 5-Amino-6-(5'-phospho-D-ribitylamino)uracil <=> 5-Amino-6-(1-D-ribitylamino)uracil. Reaction R07280. No gene is listed for this step.
5) New starting compound: D-Ribulose 5-phosphate <=> L-3,4-Dihydroxybutan-2-one 4-phosphate. D-Ribulose 5-phosphate <=> L-3,4-Dihydroxybutan-2-one 4-phosphate + Formate (R07281, EC 4.1.99.12). Catalysed by 3,4-dihydroxy 2-butanone 4-phosphate synthase / GTP cyclohydrolase II: ribB.
6) 5-Amino-6-(1-D-ribitylamino)uracil + L-3,4-Dihydroxybutan-2-one 4-phosphate <=> 6,7-Dimethyl-8-(D-ribityl)lumazine. 5-Amino-6-(1-D-ribitylamino)uracil + L-3,4-Dihydroxybutan-2-one 4-phosphate <=> 6,7-Dimethyl-8-(D-ribityl)lumazine + 2 H2O + Orthophosphate (R04457, EC 2.5.1.78). Catalysed by 6,7-dimethyl-8-ribityllumazine synthase: ribH (BSY17_1143).
7) 6,7-Dimethyl-8-(D-ribityl)lumazine <=> Riboflavin. 2 6,7-Dimethyl-8-(D-ribityl)lumazine <=> Riboflavin + 5-Amino-6-(1-D-ribitylamino)uracil (R00066, EC 2.5.1.9). Catalysed by riboflavin synthase: ribE (BSY17_1145).
8) Riboflavin <=> FMN. ATP + Riboflavin <=> ADP + FMN (R00549, EC 2.7.1.26). Catalysed by riboflavin kinase / FMN adenylyltransferase: ribF (BSY17_374).
9) FMN <=> FAD. ATP + FMN <=> Diphosphate + FAD (R00161, EC 2.7.7.2). Catalysed by riboflavin kinase / FMN adenylyltransferase: ribF.

[C5 isoprenoid biosynthesis, non-mevalonate pathway (module M00096, partly present)]
1) D-Glyceraldehyde 3-phosphate + Pyruvate <=> 1-Deoxy-D-xylulose 5-phosphate. Pyruvate + D-Glyceraldehyde 3-phosphate <=> 1-Deoxy-D-xylulose 5-phosphate + CO2 (R05636, EC 2.2.1.7). Catalysed by 1-deoxy-D-xylulose-5-phosphate synthase: dxs (BSY17_370).
2) 1-Deoxy-D-xylulose 5-phosphate <=> 2-C-Methyl-D-erythritol 4-phosphate. 2-C-Methyl-D-erythritol 4-phosphate + NADP+ <=> 1-Deoxy-D-xylulose 5-phosphate + NADPH + H+ (R05688, EC 1.1.1.267). Catalysed by 1-deoxy-D-xylulose-5-phosphate reductoisomerase: dxr (BSY17_2430).
3) 2-C-Methyl-D-erythritol 4-phosphate <=> 4-(Cytidine 5'-diphospho)-2-C-methyl-D-erythritol. 2-C-Methyl-D-erythritol 4-phosphate + CTP <=> 4-(Cytidine 5'-diphospho)-2-C-methyl-D-erythritol + Diphosphate (R05633, EC 2.7.7.60). Catalysed by 2-C-methyl-D-erythritol 4-phosphate cytidylyltransferase / 2-C-methyl-D-erythritol 2,4-cyclodiphosphate synthase: ispD (BSY17_3011).
4) 4-(Cytidine 5'-diphospho)-2-C-methyl-D-erythritol <=> 2-Phospho-4-(cytidine 5'-diphospho)-2-C-methyl-D-erythritol. 4-(Cytidine 5'-diphospho)-2-C-methyl-D-erythritol + ATP <=> 2-Phospho-4-(cytidine 5'-diphospho)-2-C-methyl-D-erythritol + ADP (R05634, EC 2.7.1.148). Catalysed by 4-diphosphocytidyl-2-C-methyl-D-erythritol kinase: ispE (BSY17_232).
5) 2-Phospho-4-(cytidine 5'-diphospho)-2-C-methyl-D-erythritol <=> 2-C-Methyl-D-erythritol 2,4-cyclodiphosphate. 2-Phospho-4-(cytidine 5'-diphospho)-2-C-methyl-D-erythritol <=> 2-C-Methyl-D-erythritol 2,4-cyclodiphosphate + CMP (R05637, EC 4.6.1.12). Catalysed by 2-C-methyl-D-erythritol 4-phosphate cytidylyltransferase / 2-C-methyl-D-erythritol 2,4-cyclodiphosphate synthase: ispD.
6) 2-C-Methyl-D-erythritol 2,4-cyclodiphosphate <=> 1-Hydroxy-2-methyl-2-butenyl 4-diphosphate. 2-C-Methyl-D-erythritol 2,4-cyclodiphosphate + 2 Reduced ferredoxin <=> 1-Hydroxy-2-methyl-2-butenyl 4-diphosphate + H2O + 2 Oxidized ferredoxin (R08689, EC 1.17.7.1). Catalysed by (E)-4-hydroxy-3-methylbut-2-enyl-diphosphate synthase: ispG (BSY17_1450). Alternatively: 1-Hydroxy-2-methyl-2-butenyl 4-diphosphate + H2O + Oxidized flavodoxin <=> 2-C-Methyl-D-erythritol 2,4-cyclodiphosphate + Reduced flavodoxin (R10859, EC 1.17.7.3). Catalysed by (E)-4-hydroxy-3-methylbut-2-enyl-diphosphate synthase: ispG.
7) 1-Hydroxy-2-methyl-2-butenyl 4-diphosphate <=> Isopentenyl diphosphate. 1-Hydroxy-2-methyl-2-butenyl 4-diphosphate + 2 Reduced ferredoxin + 2 H+ <=> Isopentenyl diphosphate + 2 Oxidized ferredoxin + H2O (R05884, EC 1.17.7.4). Catalysed by 4-hydroxy-3-methylbut-2-en-1-yl diphosphate reductase: ispH (BSY17_2413).
8) Isopentenyl diphosphate <=> Dimethylallyl diphosphate. Reaction R01123. No gene is listed for this step.

[Benzoate degradation, benzoate => catechol / methylbenzoate => methylcatechol (module M00551, partly present)]
1) Benzoate <=> (1R,6S)-1,6-Dihydroxycyclohexa-2,4-diene-1-carboxylate. Benzoate + NADH + H+ + Oxygen <=> (1R,6S)-1,6-Dihydroxycyclohexa-2,4-diene-1-carboxylate + NAD+ (R05621, EC 1.14.12.10). Catalysed by benzoate/toluate 1,2-dioxygenase subunit alpha: BSY17_107; benzoate/toluate 1,2-dioxygenase subunit beta: benB (BSY17_106).
2) (1R,6S)-1,6-Dihydroxycyclohexa-2,4-diene-1-carboxylate <=> Catechol. (1R,6S)-1,6-Dihydroxycyclohexa-2,4-diene-1-carboxylate + NAD+ <=> Catechol + NADH + CO2 + H+ (R00813, EC 1.3.1.25). Catalysed by dihydroxycyclohexadiene carboxylate dehydrogenase: BSY17_105.
3) New starting compound: Toluate <=> cis-1,2-Dihydroxy-4-methylcyclohexa-3,5-diene-1-carboxylate. Toluate + Oxygen + NADH + H+ <=> cis-1,2-Dihydroxy-4-methylcyclohexa-3,5-diene-1-carboxylate + NAD+ (R05290, EC 1.14.12.-). Catalysed by benzoate/toluate 1,2-dioxygenase subunit alpha: BSY17_107; benzoate/toluate 1,2-dioxygenase subunit beta: benB.
4) cis-1,2-Dihydroxy-4-methylcyclohexa-3,5-diene-1-carboxylate <=> 4-Methylcatechol. cis-1,2-Dihydroxy-4-methylcyclohexa-3,5-diene-1-carboxylate + NAD+ <=> 4-Methylcatechol + CO2 + NADH + H+ (R05292, EC 1.3.1.67). Catalysed by dihydroxycyclohexadiene carboxylate dehydrogenase: BSY17_105.
5) New starting compound: o-Toluate <=> 1,2-Dihydroxy-6-methylcyclohexa-3,5-dienecarboxylate. o-Toluate + Oxygen + NADH + H+ <=> 1,2-Dihydroxy-6-methylcyclohexa-3,5-dienecarboxylate + NAD+ (R05428, EC 1.14.12.-). Catalysed by benzoate/toluate 1,2-dioxygenase subunit alpha: BSY17_107; benzoate/toluate 1,2-dioxygenase subunit beta: benB.
6) 1,2-Dihydroxy-6-methylcyclohexa-3,5-dienecarboxylate <=> 2,3-Dihydroxytoluene. 1,2-Dihydroxy-6-methylcyclohexa-3,5-dienecarboxylate + NAD+ <=> 2,3-Dihydroxytoluene + NADH + CO2 + H+ (R05314, EC 1.3.1.68). Catalysed by dihydroxycyclohexadiene carboxylate dehydrogenase: BSY17_105.
7) New starting compound: m-Methylbenzoate <=> 1,6-Dihydroxy-5-methylcyclohexa-2,4-dienecarboxylate. m-Methylbenzoate + NADH + Oxygen + H+ <=> 1,6-Dihydroxy-5-methylcyclohexa-2,4-dienecarboxylate + NAD+ (R05665, EC 1.14.12.-). Catalysed by benzoate/toluate 1,2-dioxygenase subunit alpha: BSY17_107; benzoate/toluate 1,2-dioxygenase subunit beta: benB.
8) 1,6-Dihydroxy-5-methylcyclohexa-2,4-dienecarboxylate <=> 2,3-Dihydroxytoluene. 1,6-Dihydroxy-5-methylcyclohexa-2,4-dienecarboxylate + NAD+ <=> 2,3-Dihydroxytoluene + CO2 + NADH + H+ (R05309, EC 1.3.1.-). Catalysed by dihydroxycyclohexadiene carboxylate dehydrogenase: BSY17_105.

[Leucine degradation, leucine => acetoacetate + acetyl-CoA (module M00036, partly present)]
1) L-Leucine <=> 4-Methyl-2-oxopentanoate. L-Leucine + 2-Oxoglutarate <=> 4-Methyl-2-oxopentanoate + L-Glutamate (R01090, EC 2.6.1.42). Catalysed by branched-chain amino acid aminotransferase: ilvE.
2) 4-Methyl-2-oxopentanoate + Enzyme N6-(lipoyl)lysine => [Dihydrolipoyllysine-residue (2-methylpropanoyl)transferase] S-(3-methylbutanoyl)dihydrolipoyllysine. 4-Methyl-2-oxopentanoate + Thiamin diphosphate <=> 3-Methyl-1-hydroxybutyl-ThPP + CO2 (R07601, EC 1.2.4.4). Catalysed by 2-oxoisovalerate dehydrogenase E1 component subunit alpha: BSY17_191; 2-oxoisovalerate dehydrogenase E1 component subunit beta: BSY17_190. Then: 3-Methyl-1-hydroxybutyl-ThPP + Enzyme N6-(lipoyl)lysine <=> [Dihydrolipoyllysine-residue (2-methylpropanoyl)transferase] S-(3-methylbutanoyl)dihydrolipoyllysine + Thiamin diphosphate (R07602, EC 1.2.4.4). Catalysed by 2-oxoisovalerate dehydrogenase E1 component subunit alpha: BSY17_191; 2-oxoisovalerate dehydrogenase E1 component subunit beta: BSY17_190.
3) [Dihydrolipoyllysine-residue (2-methylpropanoyl)transferase] S-(3-methylbutanoyl)dihydrolipoyllysine <=> 3-Methylbutanoyl-CoA + Enzyme N6-(dihydrolipoyl)lysine. 3-Methylbutanoyl-CoA + Enzyme N6-(dihydrolipoyl)lysine <=> CoA + [Dihydrolipoyllysine-residue (2-methylpropanoyl)transferase] S-(3-methylbutanoyl)dihydrolipoyllysine (R04097, EC 2.3.1.168). Catalysed by 2-oxoisovalerate dehydrogenase E2 component (dihydrolipoyl transacylase): BSY17_189.
4) Enzyme N6-(dihydrolipoyl)lysine <=> Enzyme N6-(lipoyl)lysine. Reaction R07618 (lpdA), as in step 6 of module M00009.
5) From the product of step 3: 3-Methylbutanoyl-CoA <=> 3-Methylcrotonyl-CoA. 3-Methylbutanoyl-CoA + FAD <=> 3-Methylcrotonyl-CoA + FADH2 (R04095, EC 1.3.8.4, 1.3.8.7). Catalysed by acyl-CoA dehydrogenase: BSY17_3463, BSY17_569; isovaleryl-CoA dehydrogenase: BSY17_3811.
6) 3-Methylcrotonyl-CoA <=> 3-Methylglutaconyl-CoA. ATP + 3-Methylcrotonyl-CoA + HCO3- <=> ADP + Orthophosphate + 3-Methylglutaconyl-CoA (R04138, EC 6.4.1.4). Catalysed by 3-methylcrotonyl-CoA carboxylase alpha subunit: BSY17_3815; 3-methylcrotonyl-CoA carboxylase beta subunit: BSY17_3812.
7) 3-Methylglutaconyl-CoA <=> (S)-3-Hydroxy-3-methylglutaryl-CoA. Reaction R02085. No gene is listed for this step.
8) (S)-3-Hydroxy-3-methylglutaryl-CoA <=> Acetoacetate. Reaction R01360. No gene is listed for this step.

[Ethylmalonyl pathway (module M00373, partly present)]
1) Acetyl-CoA <=> Acetoacetyl-CoA. Reaction R00238 (BSY17_263, BSY17_2695, BSY17_3804, BSY17_3807, BSY17_3844), as in step 28 of module M00087.
2) Acetoacetyl-CoA <=> (R)-3-Hydroxybutanoyl-CoA. (R)-3-Hydroxybutanoyl-CoA + NADP+ <=> Acetoacetyl-CoA + NADPH + H+ (R01977, EC 1.1.1.36). Catalysed by acetoacetyl-CoA reductase: phbB (BSY17_643).
3) (R)-3-Hydroxybutanoyl-CoA <=> Crotonoyl-CoA. Reaction R03027. No gene is listed for this step.
4) Crotonoyl-CoA <=> (2S)-Ethylmalonyl-CoA. Reaction R09291. No gene is listed for this step.
5) (2S)-Ethylmalonyl-CoA <=> (2R)-Ethylmalonyl-CoA (R09979, EC 5.1.99.1). Catalysed by methylmalonyl-CoA/ethylmalonyl-CoA epimerase: mce.
6) (2R)-Ethylmalonyl-CoA <=> (2S)-Methylsuccinyl-CoA. Reaction R09292. No gene is listed for this step.
7) (2S)-Methylsuccinyl-CoA <=> 2-Methylfumaryl-CoA. Reaction R09293. No gene is listed for this step.
8) 2-Methylfumaryl-CoA <=> L-erythro-3-Methylmalyl-CoA. Reaction R05076. No gene is listed for this step.
9) L-erythro-3-Methylmalyl-CoA <=> Propanoyl-CoA + Glyoxylate. Reaction R00934. No gene is listed for this step.
10) Glyoxylate <=> L-Malyl-CoA. Reaction R00473. No gene is listed for this step.
11) L-Malyl-CoA <=> (S)-Malate. L-Malyl-CoA + H2O <=> (S)-Malate + CoA (R10612, EC 3.1.2.30). Catalysed by (3S)-malyl-CoA thioesterase: BSY17_744.
12) From the product of step 9: Propanoyl-CoA <=> (S)-Methylmalonyl-CoA. Reaction R01859 (BSY17_264, BSY17_269), as in step 1 of module M00741.
13) (S)-Methylmalonyl-CoA <=> (R)-Methylmalonyl-CoA. Reaction R02765 (mce), as in step 2 of module M00741.
14) (R)-Methylmalonyl-CoA <=> Succinyl-CoA. Reaction R00833 (BSY17_267), as in step 3 of module M00741.

[PreQ1 biosynthesis, GTP => 7-Aminomethyl-7-deazaguanine (module M00988, partly present)]
1) GTP <=> Formamidopyrimidine nucleoside triphosphate. Reaction R00428 (folE), as in step 1 of module M00126.
2) Formamidopyrimidine nucleoside triphosphate <=> 2,5-Diaminopyrimidine nucleoside triphosphate. Reaction R05046 (folE), as in step 2 of module M00126.
3) 2,5-Diaminopyrimidine nucleoside triphosphate <=> 2,5-Diamino-6-(5'-triphosphoryl-3',4'-trihydroxy-2'-oxopentyl)-amino-4-oxopyrimidine. Reaction R05048 (folE), as in step 3 of module M00126.
4) 2,5-Diamino-6-(5'-triphosphoryl-3',4'-trihydroxy-2'-oxopentyl)-amino-4-oxopyrimidine <=> 7,8-Dihydroneopterin 3'-triphosphate. Reaction R04639 (folE), as in step 4 of module M00126.
5) 7,8-Dihydroneopterin 3'-triphosphate <=> 6-Carboxy-5,6,7,8-tetrahydropterin. Reaction R09959. No gene is listed for this step.
6) 6-Carboxy-5,6,7,8-tetrahydropterin <=> 7-Carboxy-7-carbaguanine. 6-Carboxy-5,6,7,8-tetrahydropterin <=> 7-Carboxy-7-carbaguanine + Ammonia (R10002, EC 4.3.99.3). Catalysed by 7-carboxy-7-deazaguanine synthase: BSY17_817.
7) 7-Carboxy-7-carbaguanine <=> 7-Cyano-7-carbaguanine. 2 ATP + Ammonia + 7-Carboxy-7-carbaguanine <=> 2 AMP + 2 Diphosphate + 7-Cyano-7-carbaguanine (R09978, EC 6.3.4.20). Catalysed by 7-cyano-7-deazaguanine synthase: queC (BSY17_818).
8) 7-Cyano-7-carbaguanine <=> 7-Aminomethyl-7-carbaguanine. 7-Aminomethyl-7-carbaguanine + 2 NADP+ <=> 7-Cyano-7-carbaguanine + 2 NADPH + 2 H+ (R07605, EC 1.7.1.13). Catalysed by 7-cyano-7-deazaguanine reductase: queF (BSY17_1748).

[De novo pyrimidine biosynthesis, glutamine (+ PRPP) => UMP (module M00051, partly present)]
1) L-Glutamine <=> Carbamoyl phosphate. 2 ATP + L-Glutamine + HCO3- + H2O <=> 2 ADP + Orthophosphate + L-Glutamate + Carbamoyl phosphate (R00575, EC 6.3.5.5). Catalysed by carbamoyl-phosphate synthase large subunit: carB (BSY17_406); carbamoyl-phosphate synthase small subunit: carA (BSY17_410).
2) Carbamoyl phosphate <=> N-Carbamoyl-L-aspartate. Carbamoyl phosphate + L-Aspartate <=> Orthophosphate + N-Carbamoyl-L-aspartate (R01397, EC 2.1.3.2). Catalysed by aspartate carbamoyltransferase catalytic subunit: pyrB (BSY17_2353).
3) N-Carbamoyl-L-aspartate <=> (S)-Dihydroorotate. (S)-Dihydroorotate + H2O <=> N-Carbamoyl-L-aspartate (R01993, EC 3.5.2.3). Catalysed by dihydroorotase: pyrC (BSY17_1082), BSY17_2352.
4) (S)-Dihydroorotate <=> Orotate. (S)-Dihydroorotate + Quinone <=> Orotate + Hydroquinone (R01868, EC 1.3.5.2). Catalysed by dihydroorotate dehydrogenase: pyrD (BSY17_1765).
5) Orotate + 5-Phospho-alpha-D-ribose 1-diphosphate <=> Orotidine 5'-phosphate. Orotidine 5'-phosphate + Diphosphate <=> Orotate + 5-Phospho-alpha-D-ribose 1-diphosphate (R01870, EC 2.4.2.10). Catalysed by orotate phosphoribosyltransferase: pyrE (BSY17_1631).
6) Orotidine 5'-phosphate <=> UMP. Orotidine 5'-phosphate <=> UMP + CO2 (R00965, EC 4.1.1.23). Catalysed by orotidine-5'-phosphate decarboxylase: pyrF (BSY17_2825).

[Glyoxylate cycle (module M00012, partly present)]
1) Acetyl-CoA + Oxaloacetate <=> Citrate. Reaction R00351 (gltA), as in step 1 of module M00010.
2) Citrate <=> cis-Aconitate. Reaction R01325 (acnA), as in step 2 of module M00010.
3) cis-Aconitate <=> Isocitrate. Reaction R01900 (acnA), as in step 2 of module M00010.
4) Isocitrate <=> Glyoxylate. Isocitrate <=> Succinate + Glyoxylate (R00479, EC 4.1.3.1). Catalysed by isocitrate/methylisocitrate lyase: BSY17_1991.
5) Acetyl-CoA + Glyoxylate <=> (S)-Malate. (S)-Malate + CoA <=> Acetyl-CoA + H2O + Glyoxylate (R00472, EC 2.3.3.9). Catalysed by malate synthase: glcB (BSY17_593). Alternatively: L-Malyl-CoA <=> Acetyl-CoA + Glyoxylate (R00473). No gene is listed for this reaction. Then: Reaction R10612 (BSY17_744), as in step 11 of module M00373.
6) (S)-Malate <=> Oxaloacetate. Reaction R00342. No gene is listed for this step.

[Ubiquinone biosynthesis, prokaryotes, chorismate (+ polyprenyl-PP) => ubiquinol (module M00117, partly present)]
1) Chorismate <=> 4-Hydroxybenzoate. Reaction R01302. No gene is listed for this step.
2) 4-Hydroxybenzoate + all-trans-Polyprenyl diphosphate <=> 4-Hydroxy-3-polyprenylbenzoate. all-trans-Polyprenyl diphosphate + 4-Hydroxybenzoate <=> 4-Hydroxy-3-polyprenylbenzoate + Diphosphate (R05000, EC 2.5.1.39). Catalysed by 4-hydroxybenzoate polyprenyltransferase: ubiA (BSY17_1491).
3) 4-Hydroxy-3-polyprenylbenzoate <=> 2-Polyprenylphenol. Reaction R04985. No gene is listed for this step.
4) 2-Polyprenylphenol <=> 2-Polyprenyl-6-hydroxyphenol. Reaction R08768. No gene is listed for this step.
5) 2-Polyprenyl-6-hydroxyphenol <=> 2-Polyprenyl-6-methoxyphenol. 2-Polyprenyl-6-hydroxyphenol + S-Adenosyl-L-methionine <=> 2-Polyprenyl-6-methoxyphenol + S-Adenosyl-L-homocysteine (R08769, EC 2.1.1.222). Catalysed by 2-polyprenyl-6-hydroxyphenyl methylase / 3-demethylubiquinone-9 3-methyltransferase: ubiG (BSY17_743).
6) 2-Polyprenyl-6-methoxyphenol <=> 2-Methoxy-6-all-trans-polyprenyl-1,4-benzoquinol. 2-Polyprenyl-6-methoxyphenol + Oxygen <=> 2-Methoxy-6-all-trans-polyprenyl-1,4-benzoquinol + H2O (R12658, EC 1.14.13.-). Catalysed by 2-octaprenyl-6-methoxyphenol hydroxylase: BSY17_1749.
7) 2-Methoxy-6-all-trans-polyprenyl-1,4-benzoquinol <=> 5-Methoxy-2-methyl-3-(all-trans-polyprenyl)benzene-1,4-diol. S-Adenosyl-L-methionine + 2-Methoxy-6-all-trans-polyprenyl-1,4-benzoquinol <=> S-Adenosyl-L-homocysteine + 5-Methoxy-2-methyl-3-(all-trans-polyprenyl)benzene-1,4-diol (R09737, EC 2.1.1.201). Catalysed by demethylmenaquinone methyltransferase / 2-methoxy-6-polyprenyl-1,4-benzoquinol methylase: BSY17_766.
8) 5-Methoxy-2-methyl-3-(all-trans-polyprenyl)benzene-1,4-diol <=> 3-Demethylubiquinol. 5-Methoxy-2-methyl-3-(all-trans-polyprenyl)benzene-1,4-diol + Reduced acceptor + Oxygen <=> 3-Demethylubiquinol + Acceptor + H2O (R12067, EC 1.14.99.60). Catalysed by 3-demethoxyubiquinol 3-hydroxylase: BSY17_1317.
9) 3-Demethylubiquinol <=> Ubiquinol. S-Adenosyl-L-methionine + 3-Demethylubiquinol <=> S-Adenosyl-L-homocysteine + Ubiquinol (R12657, EC 2.1.1.64). Catalysed by 2-polyprenyl-6-hydroxyphenyl methylase / 3-demethylubiquinone-9 3-methyltransferase: ubiG.

[Xylene degradation, xylene => methylbenzoate (module M00537, partly present)]
1) p-Xylene <=> 4-Methylbenzyl alcohol. Reaction R05288. No gene is listed for this step.
2) 4-Methylbenzyl alcohol <=> p-Tolualdehyde. 4-Methylbenzyl alcohol + NAD+ <=> p-Tolualdehyde + NADH + H+ (R05282, EC 1.1.1.90). Catalysed by aryl-alcohol dehydrogenase: BSY17_2027, xylB (BSY17_3789).
3) p-Tolualdehyde <=> Toluate. p-Tolualdehyde + NADP+ + H2O <=> Toluate + NADPH + H+ (R05289, EC 1.2.1.28). Catalysed by benzaldehyde dehydrogenase (NAD): BSY17_3075.
4) New starting compound: o-Xylene <=> 2-Methylbenzyl alcohol. Reaction R05442. No gene is listed for this step.
5) 2-Methylbenzyl alcohol <=> 2-Methylbenzaldehyde. 2-Methylbenzyl alcohol + NAD+ <=> 2-Methylbenzaldehyde + NADH + H+ (R05348, EC 1.1.1.90). Catalysed by aryl-alcohol dehydrogenase: BSY17_2027, xylB.
6) 2-Methylbenzaldehyde <=> o-Toluate. 2-Methylbenzaldehyde + NADP+ + H2O <=> o-Toluate + NADPH + H+ (R05663, EC 1.2.1.28). Catalysed by benzaldehyde dehydrogenase (NAD): BSY17_3075.
7) New starting compound: m-Xylene <=> 3-Methylbenzyl alcohol. Reaction R05443. No gene is listed for this step.
8) 3-Methylbenzyl alcohol <=> 3-Methylbenzaldehyde. 3-Methylbenzyl alcohol + NAD+ <=> 3-Methylbenzaldehyde + NADH + H+ (R05347, EC 1.1.1.90). Catalysed by aryl-alcohol dehydrogenase: BSY17_2027, xylB.
9) 3-Methylbenzaldehyde <=> m-Methylbenzoate. 3-Methylbenzaldehyde + NADP+ + H2O <=> m-Methylbenzoate + NADPH + H+ (R05664, EC 1.2.1.28). Catalysed by benzaldehyde dehydrogenase (NAD): BSY17_3075.

[Siroheme biosynthesis, glutamyl-tRNA => siroheme (module M00846, partly present)]
1) L-Glutamyl-tRNA(Glu) <=> (S)-4-Amino-5-oxopentanoate. Reaction R04109. No gene is listed for this step.
2) (S)-4-Amino-5-oxopentanoate <=> 5-Aminolevulinate. Reaction R02272. No gene is listed for this step.
3) 5-Aminolevulinate <=> Porphobilinogen. Reaction R00036 (BSY17_2455), as in step 4 of module M00121.
4) Porphobilinogen <=> Hydroxymethylbilane. Reaction R00084 (hemC), as in step 5 of module M00121.
5) Hydroxymethylbilane <=> Uroporphyrinogen III. Reaction R03165 (BSY17_1686), as in step 6 of module M00121.
6) Uroporphyrinogen III <=> Precorrin 2. 2 S-Adenosyl-L-methionine + Uroporphyrinogen III <=> 2 S-Adenosyl-L-homocysteine + Precorrin 2 (R03194, EC 2.1.1.107). Catalysed by uroporphyrin-III C-methyltransferase / precorrin-2 dehydrogenase / sirohydrochlorin ferrochelatase: BSY17_1959; uroporphyrin-III C-methyltransferase: cobA (BSY17_1024), cobA (BSY17_624).
7) Precorrin 2 <=> Sirohydrochlorin. Precorrin 2 + NAD+ <=> Sirohydrochlorin + NADH + H+ (R03947, EC 1.3.1.76). Catalysed by uroporphyrin-III C-methyltransferase / precorrin-2 dehydrogenase / sirohydrochlorin ferrochelatase: BSY17_1959.
8) Sirohydrochlorin <=> Siroheme. Siroheme + 2 H+ <=> Fe2+ + Sirohydrochlorin (R02864, EC 4.99.1.4). Catalysed by uroporphyrin-III C-methyltransferase / precorrin-2 dehydrogenase / sirohydrochlorin ferrochelatase: BSY17_1959.

[Thiamine biosynthesis, prokaryotes, AIR (+ DXP/tyrosine) => TMP/TPP (module M00127, partly present)]
1) Sulfur-carrier protein <=> Adenylyl-[sulfur-carrier protein]. Reaction R07459. No gene is listed for this step.
2) Adenylyl-[sulfur-carrier protein] <=> Thiocarboxy-[sulfur-carrier protein]. Reaction R07461. No gene is listed for this step.
3) New starting compound: L-Tyrosine <=> Iminoglycine. Reaction R10246. No gene is listed for this step.
4) 1-Deoxy-D-xylulose 5-phosphate + Iminoglycine + Thiocarboxy-[sulfur-carrier protein] <=> 2-[(2R,5Z)-2-Carboxy-4-methylthiazol-5(2H)-ylidene]ethyl phosphate. 1-Deoxy-D-xylulose 5-phosphate + Iminoglycine + Thiocarboxy-[sulfur-carrier protein] <=> 2-[(2R,5Z)-2-Carboxy-4-methylthiazol-5(2H)-ylidene]ethyl phosphate + Sulfur-carrier protein + 2 H2O (R10247, EC 2.8.1.10). Catalysed by thiazole synthase: thiS (BSY17_2208).
5) 2-[(2R,5Z)-2-Carboxy-4-methylthiazol-5(2H)-ylidene]ethyl phosphate <=> 2-(2-Carboxy-4-methylthiazol-5-yl)ethyl phosphate. Reaction R09977. No gene is listed for this step.
6) New starting compound: Aminoimidazole ribotide <=> 4-Amino-2-methyl-5-(phosphooxymethyl)pyrimidine. Aminoimidazole ribotide + S-Adenosyl-L-methionine <=> 4-Amino-2-methyl-5-(phosphooxymethyl)pyrimidine + 5'-Deoxyadenosine + L-Methionine + Formate + CO (R03472, EC 4.1.99.17). Catalysed by phosphomethylpyrimidine synthase: thiC (BSY17_1549).
7) 4-Amino-2-methyl-5-(phosphooxymethyl)pyrimidine <=> 4-Amino-5-hydroxymethyl-2-methylpyrimidine diphosphate. ATP + 4-Amino-2-methyl-5-(phosphooxymethyl)pyrimidine <=> ADP + 4-Amino-5-hydroxymethyl-2-methylpyrimidine diphosphate (R04509, EC 2.7.4.7). Catalysed by hydroxymethylpyrimidine/phosphomethylpyrimidine kinase: thiD (BSY17_2742).
8) 4-Amino-5-hydroxymethyl-2-methylpyrimidine diphosphate + 2-(2-Carboxy-4-methylthiazol-5-yl)ethyl phosphate <=> Thiamin monophosphate. 4-Amino-5-hydroxymethyl-2-methylpyrimidine diphosphate + 2-(2-Carboxy-4-methylthiazol-5-yl)ethyl phosphate <=> Thiamin monophosphate + Diphosphate + CO2 (R10712, EC 2.5.1.3). Catalysed by thiamine-phosphate pyrophosphorylase: BSY17_1422, thiE (BSY17_175).
9) Thiamin monophosphate <=> Thiamin diphosphate. ATP + Thiamin monophosphate <=> ADP + Thiamin diphosphate (R00617, EC 2.7.4.16). Catalysed by thiamine-monophosphate kinase: thiL (BSY17_1160).

[Tyrosine degradation, tyrosine => homogentisate (module M00044, partly present)]
1) L-Tyrosine <=> 3-(4-Hydroxyphenyl)pyruvate. L-Tyrosine + 2-Oxoglutarate <=> 3-(4-Hydroxyphenyl)pyruvate + L-Glutamate (R00734, EC 2.6.1.1, 2.6.1.9). Catalysed by aspartate aminotransferase: BSY17_784; histidinol-phosphate aminotransferase: hisC, BSY17_1953, BSY17_734.
2) 3-(4-Hydroxyphenyl)pyruvate <=> Homogentisate. 3-(4-Hydroxyphenyl)pyruvate + Oxygen <=> Homogentisate + CO2 (R02521, EC 1.13.11.27). Catalysed by 4-hydroxyphenylpyruvate dioxygenase: hppD (BSY17_2876).
3) Homogentisate <=> 4-Maleylacetoacetate. Homogentisate + Oxygen <=> 4-Maleylacetoacetate (R02519, EC 1.13.11.5). Catalysed by homogentisate 1,2-dioxygenase: hmgA (BSY17_3828).
4) 4-Maleylacetoacetate <=> 4-Fumarylacetoacetate (R03181, EC 5.2.1.2). Catalysed by maleylacetoacetate isomerase: maiA (BSY17_3825).
5) 4-Fumarylacetoacetate <=> Acetoacetate + Fumarate. Acetoacetate + Fumarate <=> 4-Fumarylacetoacetate + H2O (R01364, EC 3.7.1.2). Catalysed by fumarylacetoacetase: fahA (BSY17_3827); fumarylacetoacetate (FAA) hydrolase: BSY17_538, BSY17_82.

[Pyridoxal phosphate biosynthesis, erythrose-4P => pyridoxal-P (module M00124, partly present)]
1) D-Erythrose 4-phosphate <=> 4-Phospho-D-erythronate. Reaction R01825. No gene is listed for this step.
2) 4-Phospho-D-erythronate <=> 2-Oxo-3-hydroxy-4-phosphobutanoate. Reaction R04210. No gene is listed for this step.
3) 2-Oxo-3-hydroxy-4-phosphobutanoate <=> O-Phospho-4-hydroxy-L-threonine. O-Phospho-4-hydroxy-L-threonine + 2-Oxoglutarate <=> 2-Oxo-3-hydroxy-4-phosphobutanoate + L-Glutamate (R05085, EC 2.6.1.52). Catalysed by phosphoserine aminotransferase: BSY17_1649.
4) O-Phospho-4-hydroxy-L-threonine <=> 2-Amino-3-oxo-4-phosphonooxybutyrate. O-Phospho-4-hydroxy-L-threonine + NAD+ <=> 2-Amino-3-oxo-4-phosphonooxybutyrate + NADH + H+ (R05681, EC 1.1.1.262). Catalysed by 4-hydroxythreonine-4-phosphate dehydrogenase: pdxA (BSY17_2003).
5) 2-Amino-3-oxo-4-phosphonooxybutyrate <=> 3-Amino-2-oxopropyl phosphate. 2-Amino-3-oxo-4-phosphonooxybutyrate <=> 3-Amino-2-oxopropyl phosphate + CO2 (R07406, EC 1.1.1.262). Catalysed by 4-hydroxythreonine-4-phosphate dehydrogenase: pdxA.
6) 3-Amino-2-oxopropyl phosphate <=> Pyridoxine phosphate. 3-Amino-2-oxopropyl phosphate + 1-Deoxy-D-xylulose 5-phosphate <=> Pyridoxine phosphate + Orthophosphate + 2 H2O (R05838, EC 2.6.99.2). Catalysed by pyridoxine 5-phosphate synthase: pdxJ (BSY17_1630).
7) Pyridoxine phosphate <=> Pyridoxal phosphate. Pyridoxine phosphate + Oxygen <=> Hydrogen peroxide + Pyridoxal phosphate (R00278, EC 1.4.3.5). Catalysed by pyridoxamine 5'-phosphate oxidase: pdxH (BSY17_1772).

[Assimilatory sulfate reduction, sulfate => H2S (module M00176, partly present)]
1) Sulfate <=> Adenylyl sulfate. ATP + Sulfate <=> Diphosphate + Adenylyl sulfate (R00529, EC 2.7.7.4). Catalysed by bifunctional enzyme CysN/CysC: cysC (BSY17_680); sulfate adenylyltransferase subunit 2: cysD (BSY17_679).
2) Adenylyl sulfate <=> 3'-Phosphoadenylyl sulfate. ATP + Adenylyl sulfate <=> ADP + 3'-Phosphoadenylyl sulfate (R00509, EC 2.7.1.25). Catalysed by bifunctional enzyme CysN/CysC: cysC.
3) 3'-Phosphoadenylyl sulfate <=> Sulfite. Thioredoxin + 3'-Phosphoadenylyl sulfate <=> Thioredoxin disulfide + Sulfite + Adenosine 3',5'-bisphosphate (R02021, EC 1.8.4.8). Catalysed by phosphoadenosine phosphosulfate reductase: BSY17_629.
4) Sulfite <=> Hydrogen sulfide. Hydrogen sulfide + 3 NADP+ + 3 H2O <=> Sulfite + 3 NADPH + 3 H+ (R00858, EC 1.8.1.2). Catalysed by sulfite reductase (NADPH) hemoprotein beta-component: BSY17_626.

[Galactonate degradation, De Ley-Doudoroff pathway, galactonate => glycerate-3P (module M00552, partly present)]
1) D-Galactonate <=> 2-Dehydro-3-deoxy-D-galactonate. Reaction R03033. No gene is listed for this step.
2) 2-Dehydro-3-deoxy-D-galactonate <=> 2-Dehydro-3-deoxy-6-phospho-D-galactonate. ATP + 2-Dehydro-3-deoxy-D-galactonate <=> ADP + 2-Dehydro-3-deoxy-6-phospho-D-galactonate (R03387, EC 2.7.1.58). Catalysed by 2-dehydro-3-deoxygalactonokinase: BSY17_3792.
3) 2-Dehydro-3-deoxy-6-phospho-D-galactonate <=> D-Glyceraldehyde 3-phosphate. 2-Dehydro-3-deoxy-6-phospho-D-galactonate <=> Pyruvate + D-Glyceraldehyde 3-phosphate (R01064, EC 4.1.2.21). Catalysed by 2-dehydro-3-deoxyphosphogalactonate aldolase: BSY17_3793.
4) D-Glyceraldehyde 3-phosphate <=> 3-Phospho-D-glyceroyl phosphate. Reaction R01061 (gap), as in step 5 of module M00003.
5) 3-Phospho-D-glyceroyl phosphate <=> 3-Phospho-D-glycerate. Reaction R01512 (BSY17_177), as in step 4 of module M00003.

[Galacturonate degradation, bacteria, galacturonate => pyruvate + glyceraldehyde-3P (module M00631, partly present)]
1) D-Galacturonate <=> D-Tagaturonate (R01983, EC 5.3.1.12). Catalysed by glucuronate isomerase: BSY17_3867.
2) D-Tagaturonate <=> D-Altronate. Reaction R02555. No gene is listed for this step.
3) D-Altronate <=> 2-Dehydro-3-deoxy-D-gluconate. D-Altronate <=> 2-Dehydro-3-deoxy-D-gluconate + H2O (R01540, EC 4.2.1.7). Catalysed by altronate hydrolase: BSY17_3763.
4) 2-Dehydro-3-deoxy-D-gluconate <=> 2-Dehydro-3-deoxy-6-phospho-D-gluconate. Reaction R01541 (BSY17_2860), as in step 4 of module M00061.
5) 2-Dehydro-3-deoxy-6-phospho-D-gluconate <=> Pyruvate + D-Glyceraldehyde 3-phosphate. Reaction R05605 (eda), as in step 5 of module M00061.

[Pyrimidine degradation, uracil => 3-hydroxypropanoate (module M00939, partly present)]
1) Uracil <=> (Z)-3-Ureidoacrylate peracid. Uracil + Reduced FMN + Oxygen <=> (Z)-3-Ureidoacrylate peracid + FMN (R09936, EC 1.14.99.46). Catalysed by pyrimidine oxygenase: rutA (BSY17_3628).
2) (Z)-3-Ureidoacrylate peracid <=> (Z)-3-Peroxyaminoacrylate. (Z)-3-Ureidoacrylate peracid + H2O <=> (Z)-3-Peroxyaminoacrylate + Carbamate (R09947, EC 3.5.1.110). Catalysed by ureidoacrylate peracid hydrolase: rutB (BSY17_3631).
3) (Z)-3-Peroxyaminoacrylate <=> Aminoacrylate (R09982). Catalysed by aminoacrylate peracid reductase: rutC (BSY17_3630).
4) Aminoacrylate <=> 3-Oxopropanoate. Aminoacrylate + H2O <=> 3-Oxopropanoate + Ammonia (R09983, EC 3.5.1.-). Catalysed by aminoacrylate hydrolase: rutD (BSY17_3629).
5) 3-Oxopropanoate <=> 3-Hydroxypropanoate. Reaction R09289. No gene is listed for this step.

[Phenylalanine biosynthesis, chorismate => phenylpyruvate => phenylalanine (module M00024, partly present)]
1) Chorismate <=> Prephenate (R01715, EC 5.4.99.5). Catalysed by chorismate mutase: BSY17_2320.
2) Prephenate <=> Phenylpyruvate. Prephenate <=> Phenylpyruvate + H2O + CO2 (R01373, EC 4.2.1.51). Catalysed by prephenate dehydratase: BSY17_1943.
